# Biosynthesis of amino acids - Rhodococcus sp. 008
KEGG pathway rhod01230
Organism: Rhodococcus sp. 008 (Prokaryotes > Bacteria > Actinomycetota > Rhodococcus)
The steps and any description are KEGG's general ones. This genome's genes are matched to them by orthology.
Class: Pathway map

## Valine/isoleucine biosynthesis, pyruvate => valine / 2-oxobutanoate => isoleucine (module M00019, complete in this genome)
1) Pyruvate => (S)-2-Acetolactate. (S)-2-Acetolactate + CO2 <=> 2 Pyruvate (R00226, EC 2.2.1.6). Catalysed by acetolactate synthase I/II/III large subunit: AOT96_06120, AOT96_06345, AOT96_22715; acetolactate synthase I/III small subunit: AOT96_22720.
2) (S)-2-Acetolactate <=> 3-Hydroxy-3-methyl-2-oxobutanoic acid (R05071, EC 1.1.1.86). Catalysed by ketol-acid reductoisomerase: AOT96_22725.
3) 3-Hydroxy-3-methyl-2-oxobutanoic acid => (R)-2,3-Dihydroxy-3-methylbutanoate. (R)-2,3-Dihydroxy-3-methylbutanoate + NADP+ <=> 3-Hydroxy-3-methyl-2-oxobutanoic acid + NADPH + H+ (R04440, EC 1.1.1.86). Catalysed by ketol-acid reductoisomerase: AOT96_22725.
- Alternative to steps 2-3: (S)-2-Acetolactate => (R)-2,3-Dihydroxy-3-methylbutanoate. (R)-2,3-Dihydroxy-3-methylbutanoate + NADP+ <=> (S)-2-Acetolactate + NADPH + H+ (R04439, EC 1.1.1.86). Catalysed by ketol-acid reductoisomerase: AOT96_22725.
4) (R)-2,3-Dihydroxy-3-methylbutanoate => 3-Methyl-2-oxobutanoic acid. (R)-2,3-Dihydroxy-3-methylbutanoate <=> 3-Methyl-2-oxobutanoic acid + H2O (R04441, EC 4.2.1.9). Catalysed by dihydroxy-acid dehydratase: AOT96_05295, AOT96_22705.
5) 3-Methyl-2-oxobutanoic acid <=> L-Valine. L-Valine + 2-Oxoglutarate <=> 3-Methyl-2-oxobutanoic acid + L-Glutamate (R01214, EC 2.6.1.42). Catalysed by branched-chain amino acid aminotransferase: AOT96_28050.
6) New starting compound: 2-Oxobutanoate => (S)-2-Aceto-2-hydroxybutanoate. Pyruvate + 2-Oxobutanoate <=> (S)-2-Aceto-2-hydroxybutanoate + CO2 (R08648, EC 2.2.1.6). Catalysed by acetolactate synthase I/II/III large subunit: AOT96_06120, AOT96_06345, AOT96_22715; acetolactate synthase I/III small subunit: AOT96_22720.
7) (S)-2-Aceto-2-hydroxybutanoate <=> (R)-3-Hydroxy-3-methyl-2-oxopentanoate (R05069, EC 1.1.1.86). Catalysed by ketol-acid reductoisomerase: AOT96_22725.
8) (R)-3-Hydroxy-3-methyl-2-oxopentanoate => (R)-2,3-Dihydroxy-3-methylpentanoate. (R)-2,3-Dihydroxy-3-methylpentanoate + NADP+ <=> (R)-3-Hydroxy-3-methyl-2-oxopentanoate + NADPH + H+ (R05068, EC 1.1.1.86). Catalysed by ketol-acid reductoisomerase: AOT96_22725.
9) (R)-2,3-Dihydroxy-3-methylpentanoate => (S)-3-Methyl-2-oxopentanoic acid. (R)-2,3-Dihydroxy-3-methylpentanoate <=> (S)-3-Methyl-2-oxopentanoic acid + H2O (R05070, EC 4.2.1.9). Catalysed by dihydroxy-acid dehydratase: AOT96_05295, AOT96_22705.
10) (S)-3-Methyl-2-oxopentanoic acid <=> L-Isoleucine. L-Isoleucine + 2-Oxoglutarate <=> (S)-3-Methyl-2-oxopentanoic acid + L-Glutamate (R02199, EC 2.6.1.42). Catalysed by branched-chain amino acid aminotransferase: AOT96_28050.

## Lysine biosynthesis, succinyl-DAP pathway, aspartate => lysine (module M00016, complete in this genome)
1) L-Aspartate => 4-Phospho-L-aspartate. ATP + L-Aspartate <=> ADP + 4-Phospho-L-aspartate (R00480, EC 2.7.2.4). Catalysed by aspartate kinase: AOT96_12790.
2) 4-Phospho-L-aspartate => L-Aspartate 4-semialdehyde. L-Aspartate 4-semialdehyde + Orthophosphate + NADP+ <=> 4-Phospho-L-aspartate + NADPH + H+ (R02291, EC 1.2.1.11). Catalysed by aspartate-semialdehyde dehydrogenase: AOT96_12795.
3) L-Aspartate 4-semialdehyde => (2S,4S)-4-Hydroxy-2,3,4,5-tetrahydrodipicolinate. L-Aspartate 4-semialdehyde + Pyruvate <=> (2S,4S)-4-Hydroxy-2,3,4,5-tetrahydrodipicolinate + H2O (R10147, EC 4.3.3.7). Catalysed by 4-hydroxy-tetrahydrodipicolinate synthase: AOT96_02460, AOT96_15110, AOT96_24000, AOT96_27380.
4) (2S,4S)-4-Hydroxy-2,3,4,5-tetrahydrodipicolinate => 2,3,4,5-Tetrahydrodipicolinate. 2,3,4,5-Tetrahydrodipicolinate + NAD+ + H2O <=> (2S,4S)-4-Hydroxy-2,3,4,5-tetrahydrodipicolinate + NADH + H+ (R04198, EC 1.17.1.8). Catalysed by 4-hydroxy-tetrahydrodipicolinate reductase: AOT96_23790. Alternatively: 2,3,4,5-Tetrahydrodipicolinate + NADP+ + H2O <=> (2S,4S)-4-Hydroxy-2,3,4,5-tetrahydrodipicolinate + NADPH + H+ (R04199, EC 1.17.1.8). Catalysed by 4-hydroxy-tetrahydrodipicolinate reductase: AOT96_23790.
5) 2,3,4,5-Tetrahydrodipicolinate => N-Succinyl-2-L-amino-6-oxoheptanedioate. Succinyl-CoA + 2,3,4,5-Tetrahydrodipicolinate + H2O <=> CoA + N-Succinyl-2-L-amino-6-oxoheptanedioate (R04365, EC 2.3.1.117). Catalysed by 2,3,4,5-tetrahydropyridine-2,6-dicarboxylate N-succinyltransferase: AOT96_01035.
6) N-Succinyl-2-L-amino-6-oxoheptanedioate => N-Succinyl-LL-2,6-diaminoheptanedioate. N-Succinyl-LL-2,6-diaminoheptanedioate + 2-Oxoglutarate <=> N-Succinyl-2-L-amino-6-oxoheptanedioate + L-Glutamate (R04475, EC 2.6.1.17). Catalysed by acetylornithine/N-succinyldiaminopimelate aminotransferase: AOT96_26575; N-succinyldiaminopimelate aminotransferase: AOT96_03550.
7) N-Succinyl-LL-2,6-diaminoheptanedioate => LL-2,6-Diaminoheptanedioate. N-Succinyl-LL-2,6-diaminoheptanedioate + H2O <=> Succinate + LL-2,6-Diaminoheptanedioate (R02734, EC 3.5.1.18). Catalysed by succinyl-diaminopimelate desuccinylase: AOT96_01030, AOT96_06515.
8) LL-2,6-Diaminoheptanedioate <=> meso-2,6-Diaminoheptanedioate (R02735, EC 5.1.1.7). Catalysed by diaminopimelate epimerase: AOT96_24160.
9) meso-2,6-Diaminoheptanedioate => L-Lysine. meso-2,6-Diaminoheptanedioate <=> L-Lysine + CO2 (R00451, EC 4.1.1.20). Catalysed by diaminopimelate decarboxylase: AOT96_29750, AOT96_30095.

## Histidine biosynthesis, PRPP => histidine (module M00026, complete in this genome)
1) 5-Phospho-alpha-D-ribose 1-diphosphate => 1-(5-Phospho-D-ribosyl)-ATP. 1-(5-Phospho-D-ribosyl)-ATP + Diphosphate <=> ATP + 5-Phospho-alpha-D-ribose 1-diphosphate (R01071, EC 2.4.2.17). Catalysed by ATP phosphoribosyltransferase: AOT96_26065.
2) 1-(5-Phospho-D-ribosyl)-ATP => Phosphoribosyl-AMP. 1-(5-Phospho-D-ribosyl)-ATP + H2O <=> Phosphoribosyl-AMP + Diphosphate (R04035, EC 3.6.1.31). Catalysed by phosphoribosyl-ATP pyrophosphohydrolase: hisE (AOT96_26070).
3) Phosphoribosyl-AMP => 5-(5-Phospho-D-ribosylaminoformimino)-1-(5-phosphoribosyl)-imidazole-4-carboxamide. Phosphoribosyl-AMP + H2O <=> 5-(5-Phospho-D-ribosylaminoformimino)-1-(5-phosphoribosyl)-imidazole-4-carboxamide (R04037, EC 3.5.4.19). Catalysed by phosphoribosyl-AMP cyclohydrolase: AOT96_27120.
4) 5-(5-Phospho-D-ribosylaminoformimino)-1-(5-phosphoribosyl)-imidazole-4-carboxamide <=> N-(5'-Phospho-D-1'-ribulosylformimino)-5-amino-1-(5''-phospho-D-ribosyl)-4-imidazolecarboxamide (R04640, EC 5.3.1.16). Catalysed by phosphoribosyl isomerase A: AOT96_27150.
5) N-(5'-Phospho-D-1'-ribulosylformimino)-5-amino-1-(5''-phospho-D-ribosyl)-4-imidazolecarboxamide => D-erythro-1-(Imidazol-4-yl)glycerol 3-phosphate. N-(5'-Phospho-D-1'-ribulosylformimino)-5-amino-1-(5''-phospho-D-ribosyl)-4-imidazolecarboxamide + L-Glutamine <=> D-erythro-1-(Imidazol-4-yl)glycerol 3-phosphate + 1-(5'-Phosphoribosyl)-5-amino-4-imidazolecarboxamide + L-Glutamate (R04558, EC 4.3.2.10). Catalysed by imidazole glycerol-phosphate synthase subunit HisF: AOT96_27140; imidazole glycerol-phosphate synthase subunit HisH: AOT96_27160.
6) D-erythro-1-(Imidazol-4-yl)glycerol 3-phosphate => 3-(Imidazol-4-yl)-2-oxopropyl phosphate. D-erythro-1-(Imidazol-4-yl)glycerol 3-phosphate <=> 3-(Imidazol-4-yl)-2-oxopropyl phosphate + H2O (R03457, EC 4.2.1.19). Catalysed by imidazoleglycerol-phosphate dehydratase: AOT96_27170.
7) 3-(Imidazol-4-yl)-2-oxopropyl phosphate => L-Histidinol phosphate. L-Histidinol phosphate + 2-Oxoglutarate <=> 3-(Imidazol-4-yl)-2-oxopropyl phosphate + L-Glutamate (R03243, EC 2.6.1.9). Catalysed by histidinol-phosphate aminotransferase: AOT96_05655, AOT96_12135, AOT96_27175, AOT96_28350.
8) L-Histidinol phosphate => L-Histidinol. L-Histidinol phosphate + H2O <=> L-Histidinol + Orthophosphate (R03013, EC 3.1.3.15). Catalysed by histidinol-phosphatase (PHP family): AOT96_09030; histidinol-phosphatase: AOT96_21600.
9) L-Histidinol => L-Histidinal. L-Histidinol + NAD+ <=> L-Histidinal + NADH + H+ (R03012, EC 1.1.1.23). Catalysed by histidinol dehydrogenase: AOT96_27180.
10) L-Histidinal => L-Histidine. L-Histidinal + H2O + NAD+ <=> L-Histidine + NADH + H+ (R01163, EC 1.1.1.23). Catalysed by histidinol dehydrogenase: AOT96_27180.

## Shikimate pathway, phosphoenolpyruvate + erythrose-4P => chorismate (module M00022, complete in this genome)
1) Phosphoenolpyruvate + D-Erythrose 4-phosphate => 2-Dehydro-3-deoxy-D-arabino-heptonate 7-phosphate. Phosphoenolpyruvate + D-Erythrose 4-phosphate + H2O <=> 2-Dehydro-3-deoxy-D-arabino-heptonate 7-phosphate + Orthophosphate (R01826, EC 2.5.1.54). Catalysed by 3-deoxy-7-phosphoheptulonate synthase: AOT96_03680, AOT96_27875.
2) 2-Dehydro-3-deoxy-D-arabino-heptonate 7-phosphate => 3-Dehydroquinate. 2-Dehydro-3-deoxy-D-arabino-heptonate 7-phosphate <=> 3-Dehydroquinate + Orthophosphate (R03083, EC 4.2.3.4). Catalysed by 3-dehydroquinate synthase: AOT96_25115.
3) 3-Dehydroquinate => 3-Dehydroshikimate. 3-Dehydroquinate <=> 3-Dehydroshikimate + H2O (R03084, EC 4.2.1.10). Catalysed by 3-dehydroquinate dehydratase II: AOT96_25120, AOT96_29405.
4) 3-Dehydroshikimate => Shikimate. Shikimate + NADP+ <=> 3-Dehydroshikimate + NADPH + H+ (R02413, EC 1.1.1.25). Catalysed by shikimate dehydrogenase: AOT96_00120.
5) Shikimate => Shikimate 3-phosphate. ATP + Shikimate <=> ADP + Shikimate 3-phosphate (R02412, EC 2.7.1.71). Catalysed by shikimate kinase: AOT96_25110.
6) Shikimate 3-phosphate => 5-O-(1-Carboxyvinyl)-3-phosphoshikimate. Phosphoenolpyruvate + Shikimate 3-phosphate <=> Orthophosphate + 5-O-(1-Carboxyvinyl)-3-phosphoshikimate (R03460, EC 2.5.1.19). Catalysed by 3-phosphoshikimate 1-carboxyvinyltransferase: AOT96_21270.
7) 5-O-(1-Carboxyvinyl)-3-phosphoshikimate => Chorismate. 5-O-(1-Carboxyvinyl)-3-phosphoshikimate <=> Chorismate + Orthophosphate (R01714, EC 4.2.3.5). Catalysed by chorismate synthase: AOT96_25105.

## Ornithine biosynthesis, glutamate => ornithine (module M00028, complete in this genome)
1) L-Glutamate => N-Acetyl-L-glutamate. Acetyl-CoA + L-Glutamate <=> CoA + N-Acetyl-L-glutamate (R00259, EC 2.3.1.1). Catalysed by amino-acid N-acetyltransferase: AOT96_24030; glutamate N-acetyltransferase / amino-acid N-acetyltransferase: AOT96_26585; N-acetylglutamate synthase: AOT96_17945.
2) N-Acetyl-L-glutamate => N-Acetyl-L-glutamate 5-phosphate. ATP + N-Acetyl-L-glutamate <=> ADP + N-Acetyl-L-glutamate 5-phosphate (R02649, EC 2.7.2.8). Catalysed by acetylglutamate kinase: AOT96_26580.
3) N-Acetyl-L-glutamate 5-phosphate => N-Acetyl-L-glutamate 5-semialdehyde. N-Acetyl-L-glutamate 5-semialdehyde + Orthophosphate + NADP+ <=> N-Acetyl-L-glutamate 5-phosphate + NADPH + H+ (R03443, EC 1.2.1.38). Catalysed by N-acetyl-gamma-glutamyl-phosphate reductase: AOT96_26590.
4) N-Acetyl-L-glutamate 5-semialdehyde => N-Acetylornithine. N-Acetylornithine + 2-Oxoglutarate <=> N-Acetyl-L-glutamate 5-semialdehyde + L-Glutamate (R02283, EC 2.6.1.11). Catalysed by acetylornithine/N-succinyldiaminopimelate aminotransferase: AOT96_26575.
5) N-Acetylornithine => L-Ornithine. N-Acetylornithine + H2O <=> Acetate + L-Ornithine (R00669, EC 3.5.1.16). Catalysed by acetylornithine deacetylase: AOT96_12480. Alternatively: N-Acetylornithine + L-Glutamate <=> L-Ornithine + N-Acetyl-L-glutamate (R02282, EC 2.3.1.35). Catalysed by glutamate N-acetyltransferase / amino-acid N-acetyltransferase: AOT96_26585.

## Glycolysis, core module involving three-carbon compounds (module M00002, complete in this genome)
1) Glycerone phosphate <=> D-Glyceraldehyde 3-phosphate. D-Glyceraldehyde 3-phosphate <=> Glycerone phosphate (R01015, EC 5.3.1.1). Catalysed by triosephosphate isomerase (TIM): AOT96_25310.
2) D-Glyceraldehyde 3-phosphate <=> 3-Phospho-D-glyceroyl phosphate. D-Glyceraldehyde 3-phosphate + Orthophosphate + NAD+ <=> 3-Phospho-D-glyceroyl phosphate + NADH + H+ (R01061, EC 1.2.1.12). Catalysed by glyceraldehyde 3-phosphate dehydrogenase (phosphorylating): AOT96_25300.
3) 3-Phospho-D-glyceroyl phosphate <=> 3-Phospho-D-glycerate. ATP + 3-Phospho-D-glycerate <=> ADP + 3-Phospho-D-glyceroyl phosphate (R01512, EC 2.7.2.3). Catalysed by phosphoglycerate kinase: pgk (AOT96_25305).
4) 3-Phospho-D-glycerate <=> 2-Phospho-D-glycerate. 2-Phospho-D-glycerate <=> 3-Phospho-D-glycerate (R01518, EC 5.4.2.11, 5.4.2.12). Catalysed by 2,3-bisphosphoglycerate-dependent phosphoglycerate mutase: gpmA (AOT96_18580); 2,3-bisphosphoglycerate-independent phosphoglycerate mutase: AOT96_21675; 2,3-bisphosphoglycerate-dependent phosphoglycerate mutase: AOT96_10865.
5) 2-Phospho-D-glycerate <=> Phosphoenolpyruvate. 2-Phospho-D-glycerate <=> Phosphoenolpyruvate + H2O (R00658, EC 4.2.1.11). Catalysed by enolase 1/2/3: eno (AOT96_01585).
6) Phosphoenolpyruvate => Pyruvate. ATP + Pyruvate <=> ADP + Phosphoenolpyruvate (R00200, EC 2.7.1.40). Catalysed by pyruvate kinase: AOT96_26840.

## Threonine biosynthesis, aspartate => homoserine => threonine (module M00018, complete in this genome)
1) L-Aspartate => 4-Phospho-L-aspartate. Reaction R00480 (AOT96_12790), as in step 1 of module M00016.
2) 4-Phospho-L-aspartate => L-Aspartate 4-semialdehyde. Reaction R02291 (AOT96_12795), as in step 2 of module M00016.
3) L-Aspartate 4-semialdehyde => L-Homoserine. L-Homoserine + NAD+ <=> L-Aspartate 4-semialdehyde + NADH + H+ (R01773, EC 1.1.1.3). Catalysed by homoserine dehydrogenase: AOT96_30090. Alternatively: L-Homoserine + NADP+ <=> L-Aspartate 4-semialdehyde + NADPH + H+ (R01775, EC 1.1.1.3). Catalysed by homoserine dehydrogenase: AOT96_30090.
4) L-Homoserine => O-Phospho-L-homoserine. ATP + L-Homoserine <=> ADP + O-Phospho-L-homoserine (R01771, EC 2.7.1.39). Catalysed by homoserine kinase: AOT96_30080.
5) O-Phospho-L-homoserine => L-Threonine. O-Phospho-L-homoserine + H2O <=> L-Threonine + Orthophosphate (R01466, EC 4.2.3.1). Catalysed by threonine synthase: AOT96_30085.

## Pentose phosphate pathway, non-oxidative phase, fructose-6P => ribose-5P (module M00007, complete in this genome)
1) D-Fructose 6-phosphate + D-Glyceraldehyde 3-phosphate <=> D-Erythrose 4-phosphate + D-Xylulose 5-phosphate (R01067, EC 2.2.1.1). Catalysed by transketolase: AOT96_25385.
2) D-Erythrose 4-phosphate + D-Fructose 6-phosphate <=> Sedoheptulose 7-phosphate + D-Glyceraldehyde 3-phosphate. Sedoheptulose 7-phosphate + D-Glyceraldehyde 3-phosphate <=> D-Erythrose 4-phosphate + D-Fructose 6-phosphate (R08575, EC 2.2.1.2). Catalysed by transaldolase: AOT96_25380.
3) Sedoheptulose 7-phosphate + D-Glyceraldehyde 3-phosphate <=> D-Ribose 5-phosphate + D-Xylulose 5-phosphate (R01641, EC 2.2.1.1). Catalysed by transketolase: AOT96_25385.
4) D-Xylulose 5-phosphate <=> D-Ribulose 5-phosphate. D-Ribulose 5-phosphate <=> D-Xylulose 5-phosphate (R01529, EC 5.1.3.1). Catalysed by ribulose-phosphate 3-epimerase: AOT96_25250.
5) D-Ribulose 5-phosphate <=> D-Ribose 5-phosphate. D-Ribose 5-phosphate <=> D-Ribulose 5-phosphate (R01056, EC 5.3.1.6). Catalysed by ribose 5-phosphate isomerase B: AOT96_29465.

## Serine biosynthesis, glycerate-3P => serine (module M00020, complete in this genome)
1) 3-Phospho-D-glycerate <=> 3-Phosphonooxypyruvate. 3-Phospho-D-glycerate + NAD+ <=> 3-Phosphonooxypyruvate + NADH + H+ (R01513, EC 1.1.1.95). Catalysed by D-3-phosphoglycerate dehydrogenase / 2-oxoglutarate reductase: AOT96_22730.
2) 3-Phosphonooxypyruvate <=> O-Phospho-L-serine. O-Phospho-L-serine + 2-Oxoglutarate <=> 3-Phosphonooxypyruvate + L-Glutamate (R04173, EC 2.6.1.52). Catalysed by phosphoserine aminotransferase: AOT96_03275.
3) O-Phospho-L-serine => L-Serine. O-Phospho-L-serine + H2O <=> L-Serine + Orthophosphate (R00582, EC 3.1.3.3). Catalysed by phosphoserine phosphatase: AOT96_22520.

## Citrate cycle, first carbon oxidation, oxaloacetate => 2-oxoglutarate (module M00010, complete in this genome)
1) Oxaloacetate + Acetyl-CoA => Citrate. Citrate + CoA <=> Acetyl-CoA + H2O + Oxaloacetate (R00351, EC 2.3.3.1, 2.3.3.5). Catalysed by citrate synthase: AOT96_03250, AOT96_03270; 2-methylcitrate synthase: AOT96_05220.
2) Citrate => Isocitrate. Citrate <=> cis-Aconitate + H2O (R01325, EC 4.2.1.3). Catalysed by aconitate hydratase A / 2-methylisocitrate dehydratase: acnA (AOT96_25500). Then: Isocitrate <=> cis-Aconitate + H2O (R01900, EC 4.2.1.3). Catalysed by aconitate hydratase A / 2-methylisocitrate dehydratase: acnA. Alternatively: Citrate <=> Isocitrate (R01324, EC 4.2.1.3). Catalysed by aconitate hydratase A / 2-methylisocitrate dehydratase: acnA.
3) Isocitrate => 2-Oxoglutarate. Isocitrate + NADP+ <=> Oxalosuccinate + NADPH + H+ (R01899, EC 1.1.1.42). Catalysed by isocitrate dehydrogenase: AOT96_20480. Then: Oxalosuccinate <=> 2-Oxoglutarate + CO2 (R00268, EC 1.1.1.42). Catalysed by isocitrate dehydrogenase: AOT96_20480. Alternatively: Isocitrate + NADP+ <=> 2-Oxoglutarate + CO2 + NADPH + H+ (R00267, EC 1.1.1.42). Catalysed by isocitrate dehydrogenase: AOT96_20480.

## Proline biosynthesis, glutamate => proline (module M00015, complete in this genome)
1) L-Glutamate => L-Glutamyl 5-phosphate. ATP + L-Glutamate <=> ADP + L-Glutamyl 5-phosphate (R00239, EC 2.7.2.11). Catalysed by glutamate 5-kinase: AOT96_29320.
2) L-Glutamyl 5-phosphate => L-Glutamate 5-semialdehyde. L-Glutamate 5-semialdehyde + Orthophosphate + NADP+ <=> L-Glutamyl 5-phosphate + NADPH + H+ (R03313, EC 1.2.1.41). Catalysed by glutamate-5-semialdehyde dehydrogenase: proA (AOT96_29260).
3) L-Glutamate 5-semialdehyde => (S)-1-Pyrroline-5-carboxylate. L-Glutamate 5-semialdehyde <=> (S)-1-Pyrroline-5-carboxylate + H2O (R03314). Non-enzymatic.
4) (S)-1-Pyrroline-5-carboxylate => L-Proline. L-Proline + NADP+ <=> (S)-1-Pyrroline-5-carboxylate + NADPH + H+ (R01251, EC 1.5.1.2). Catalysed by pyrroline-5-carboxylate reductase: AOT96_18645.

## Arginine biosynthesis, ornithine => arginine (module M00844, complete in this genome)
1) Carbamoyl phosphate + L-Ornithine => L-Citrulline. Carbamoyl phosphate + L-Ornithine <=> Orthophosphate + L-Citrulline (R01398, EC 2.1.3.3). Catalysed by ornithine carbamoyltransferase: AOT96_26570.
2) L-Citrulline + L-Aspartate => N-(L-Arginino)succinate. ATP + L-Citrulline + L-Aspartate <=> AMP + Diphosphate + N-(L-Arginino)succinate (R01954, EC 6.3.4.5). Catalysed by argininosuccinate synthase: AOT96_26560.
3) N-(L-Arginino)succinate => L-Arginine + Fumarate. N-(L-Arginino)succinate <=> Fumarate + L-Arginine (R01086, EC 4.3.2.1). Catalysed by argininosuccinate lyase: AOT96_26555.

## Cysteine biosynthesis, serine => cysteine (module M00021, complete in this genome)
1) L-Serine => O-Acetyl-L-serine. L-Serine + Acetyl-CoA <=> O-Acetyl-L-serine + CoA (R00586, EC 2.3.1.30). Catalysed by serine O-acetyltransferase: AOT96_15795.
2) O-Acetyl-L-serine + Hydrogen sulfide => L-Cysteine. O-Acetyl-L-serine + Hydrogen sulfide <=> L-Cysteine + Acetate (R00897, EC 2.5.1.47). Catalysed by cysteine synthase: AOT96_15790.

## Cysteine biosynthesis, homocysteine + serine => cysteine (module M00338, complete in this genome)
1) L-Serine + L-Homocysteine => L-Cystathionine. L-Serine + L-Homocysteine <=> L-Cystathionine + H2O (R01290, EC 4.2.1.22). Catalysed by cystathionine beta-synthase: AOT96_01490.
2) L-Cystathionine => L-Cysteine. L-Cystathionine + H2O <=> L-Cysteine + Ammonia + 2-Oxobutanoate (R01001, EC 4.4.1.1). Catalysed by cystathionine gamma-lyase: AOT96_22815.

## Methionine biosynthesis, aspartate => homoserine => methionine (module M00017, partly present)
1) L-Aspartate => 4-Phospho-L-aspartate. Reaction R00480 (AOT96_12790), as in step 1 of module M00016.
2) 4-Phospho-L-aspartate => L-Aspartate 4-semialdehyde. Reaction R02291 (AOT96_12795), as in step 2 of module M00016.
3) L-Aspartate 4-semialdehyde => L-Homoserine. Reaction R01773 (AOT96_30090), as in step 3 of module M00018. Alternatively: Reaction R01775 (AOT96_30090), as in step 3 of module M00018.
4) L-Homoserine => O-Succinyl-L-homoserine. Succinyl-CoA + L-Homoserine <=> CoA + O-Succinyl-L-homoserine (R01777, EC 2.3.1.46). Catalysed by homoserine O-acetyltransferase/O-succinyltransferase: AOT96_20470.
5) O-Succinyl-L-homoserine => L-Cystathionine. O-Succinyl-L-homoserine + L-Cysteine <=> L-Cystathionine + Succinate (R03260, EC 2.5.1.48). Catalysed by cystathionine gamma-synthase: AOT96_01485.
6) From the product of step 3: L-Homoserine => O-Phospho-L-homoserine. Reaction R01771 (AOT96_30080), as in step 4 of module M00018.
7) O-Phospho-L-homoserine => L-Cystathionine. Reaction R13363. No gene is listed for this step.
8) L-Cystathionine => L-Homocysteine. Reaction R01286. No gene is listed for this step.
9) L-Homocysteine => L-Methionine. 5-Methyltetrahydrofolate + L-Homocysteine <=> Tetrahydrofolate + L-Methionine (R00946, EC 2.1.1.13). Catalysed by 5-methyltetrahydrofolate--homocysteine methyltransferase: AOT96_26090. Alternatively: 5-Methyltetrahydropteroyltri-L-glutamate + L-Homocysteine <=> Tetrahydropteroyltri-L-glutamate + L-Methionine (R04405, EC 2.1.1.14). Catalysed by 5-methyltetrahydropteroyltriglutamate--homocysteine methyltransferase: AOT96_03765, AOT96_18360, AOT96_32815.

## Tryptophan biosynthesis, chorismate => tryptophan (module M00023, partly present)
1) Chorismate => Anthranilate. Chorismate + Ammonia <=> Anthranilate + Pyruvate + H2O (R00985, EC 4.1.3.27). Catalysed by anthranilate synthase component I: AOT96_26890. Alternatively: Chorismate + L-Glutamine <=> Anthranilate + Pyruvate + L-Glutamate (R00986, EC 4.1.3.27). Catalysed by anthranilate synthase component I: AOT96_26890.
2) Anthranilate => N-(5-Phospho-D-ribosyl)anthranilate. N-(5-Phospho-D-ribosyl)anthranilate + Diphosphate <=> Anthranilate + 5-Phospho-alpha-D-ribose 1-diphosphate (R01073, EC 2.4.2.18). Catalysed by anthranilate phosphoribosyltransferase: AOT96_27950.
3) N-(5-Phospho-D-ribosyl)anthranilate <=> 1-(2-Carboxyphenylamino)-1-deoxy-D-ribulose 5-phosphate (R03509, EC 5.3.1.24). Catalysed by phosphoribosylanthranilate isomerase: AOT96_04415; phosphoribosyl isomerase A: AOT96_27150.
4) 1-(2-Carboxyphenylamino)-1-deoxy-D-ribulose 5-phosphate => Indoleglycerol phosphate. 1-(2-Carboxyphenylamino)-1-deoxy-D-ribulose 5-phosphate <=> Indoleglycerol phosphate + CO2 + H2O (R03508, EC 4.1.1.48). Catalysed by indole-3-glycerol phosphate synthase: AOT96_26880.
5) Indoleglycerol phosphate => L-Tryptophan. L-Serine + Indoleglycerol phosphate <=> L-Tryptophan + D-Glyceraldehyde 3-phosphate + H2O (R02722, EC 4.2.1.20). Catalysed by tryptophan synthase alpha chain: AOT96_26870; tryptophan synthase beta chain: AOT96_26875; tryptophan synthase beta chain: AOT96_14705.

## Phenylalanine biosynthesis, chorismate => phenylpyruvate => phenylalanine (module M00024, partly present)
1) Chorismate <=> Prephenate (R01715, EC 5.4.99.5). Catalysed by chorismate mutase: AOT96_31775; chorismate mutase: AOT96_02375.
2) Prephenate => Phenylpyruvate. Prephenate <=> Phenylpyruvate + H2O + CO2 (R01373, EC 4.2.1.51). Catalysed by prephenate dehydratase: AOT96_11520.
3) Phenylpyruvate => L-Phenylalanine. L-Phenylalanine + 2-Oxoglutarate <=> Phenylpyruvate + L-Glutamate (R00694, EC 2.6.1.1, 2.6.1.9). Catalysed by aspartate aminotransferase: AOT96_12105; histidinol-phosphate aminotransferase: AOT96_05655, AOT96_12135, AOT96_27175, AOT96_28350.

## Tyrosine biosynthesis, chorismate => HPP => tyrosine (module M00025, partly present)
1) Chorismate => Prephenate. Reaction R01715 (AOT96_31775, AOT96_02375), as in step 1 of module M00024.
2) Prephenate => 3-(4-Hydroxyphenyl)pyruvate. Prephenate + NAD+ <=> 3-(4-Hydroxyphenyl)pyruvate + CO2 + NADH + H+ (R01728, EC 1.3.1.12). Catalysed by prephenate dehydrogenase: AOT96_12230.
3) 3-(4-Hydroxyphenyl)pyruvate => L-Tyrosine. L-Tyrosine + 2-Oxoglutarate <=> 3-(4-Hydroxyphenyl)pyruvate + L-Glutamate (R00734, EC 2.6.1.1, 2.6.1.9). Catalysed by aspartate aminotransferase: AOT96_12105; histidinol-phosphate aminotransferase: AOT96_05655, AOT96_12135, AOT96_27175, AOT96_28350.

## Isoleucine biosynthesis, pyruvate => 2-oxobutanoate (module M00535, partly present)
1) Pyruvate => (R)-2-Methylmalate. Reaction R07399. No gene is listed for this step.
2) (R)-2-Methylmalate => 2-Methylmaleate. (R)-2-Methylmalate <=> 2-Methylmaleate + H2O (R03896, EC 4.2.1.35). Catalysed by 3-isopropylmalate/(R)-2-methylmalate dehydratase large subunit: AOT96_22780; 3-isopropylmalate/(R)-2-methylmalate dehydratase small subunit: AOT96_22785.
3) 2-Methylmaleate => D-erythro-3-Methylmalate. 2-Methylmaleate + H2O <=> D-erythro-3-Methylmalate (R03898, EC 4.2.1.35). Catalysed by 3-isopropylmalate/(R)-2-methylmalate dehydratase large subunit: AOT96_22780; 3-isopropylmalate/(R)-2-methylmalate dehydratase small subunit: AOT96_22785.
4) D-erythro-3-Methylmalate => 2-Oxobutanoate. 2-Oxobutanoate + CO2 + NADH + H+ <=> D-erythro-3-Methylmalate + NAD+ (R00994, EC 1.1.1.85). Catalysed by 3-isopropylmalate dehydrogenase: AOT96_22735, AOT96_26750.

## Formaldehyde assimilation, ribulose monophosphate pathway (module M00345, partly present)
1) D-Ribulose 5-phosphate + Formaldehyde <=> D-arabino-Hex-3-ulose 6-phosphate. Reaction R05338. No gene is listed for this step.
2) D-arabino-Hex-3-ulose 6-phosphate <=> D-Fructose 6-phosphate. Reaction R05339. No gene is listed for this step.
3) D-Fructose 6-phosphate <=> D-Fructose 1,6-bisphosphate. ATP + D-Fructose 6-phosphate <=> ADP + D-Fructose 1,6-bisphosphate (R00756, EC 2.7.1.11). Catalysed by ATP-dependent phosphofructokinase / diphosphate-dependent phosphofructokinase: AOT96_22675.
4) D-Fructose 1,6-bisphosphate <=> D-Glyceraldehyde 3-phosphate. D-Fructose 1,6-bisphosphate <=> Glycerone phosphate + D-Glyceraldehyde 3-phosphate (R01068, EC 4.1.2.13). Catalysed by fructose-bisphosphate aldolase, class II: AOT96_17560.

## Further reactions
- N-Acetyl-L-citrulline => L-Citrulline. N-Acetyl-L-citrulline + H2O <=> Acetate + L-Citrulline (R09107, EC 3.5.1.16). Catalysed by acetylornithine deacetylase: AOT96_12480.
- L-Threonine => 2-Oxobutanoate. L-Threonine <=> 2-Oxobutanoate + Ammonia (R00996, EC 4.3.1.19). Catalysed by threonine dehydratase: AOT96_01480, AOT96_07470, AOT96_20275, AOT96_27625.
- L-Methionine => S-Adenosyl-L-methionine. Orthophosphate + Diphosphate + S-Adenosyl-L-methionine <=> ATP + L-Methionine + H2O (R00177, EC 2.5.1.6). Catalysed by S-adenosylmethionine synthetase: AOT96_25205.
- S-Adenosyl-L-homocysteine => S-Ribosyl-L-homocysteine. S-Adenosyl-L-homocysteine + H2O <=> S-Ribosyl-L-homocysteine + Adenine (R00194, EC 3.2.2.9). Catalysed by adenosylhomocysteine nucleosidase: AOT96_22450.
- L-Arogenate => L-Phenylalanine. L-Arogenate <=> L-Phenylalanine + H2O + CO2 (R00691, EC 4.2.1.51). Catalysed by prephenate dehydratase: AOT96_11520.
- D-Ribose 5-phosphate => 5-Phospho-alpha-D-ribose 1-diphosphate. ATP + D-Ribose 5-phosphate <=> AMP + 5-Phospho-alpha-D-ribose 1-diphosphate (R01049, EC 2.7.6.1). Catalysed by ribose-phosphate pyrophosphokinase: AOT96_01755.
- L-Aspartate 4-semialdehyde => L-2,4-Diaminobutanoate. L-Glutamate + L-Aspartate 4-semialdehyde <=> 2-Oxoglutarate + L-2,4-Diaminobutanoate (R06977, EC 2.6.1.76). Catalysed by diaminobutyrate-2-oxoglutarate transaminase: AOT96_29295.
- Pyruvate => Oxaloacetate. ATP + Pyruvate + HCO3- <=> ADP + Orthophosphate + Oxaloacetate (R00344, EC 6.4.1.1). Catalysed by pyruvate carboxylase: AOT96_22860.
- 3-Methyl-2-oxobutanoic acid => alpha-Isopropylmalate. alpha-Isopropylmalate + CoA <=> Acetyl-CoA + 3-Methyl-2-oxobutanoic acid + H2O (R01213, EC 2.3.3.13). Catalysed by 2-isopropylmalate synthase: AOT96_12775, AOT96_15695.
- alpha-Isopropylmalate => (2R,3S)-3-Isopropylmalate. (2R,3S)-3-Isopropylmalate <=> alpha-Isopropylmalate (R10170, EC 4.2.1.33). Catalysed by 3-isopropylmalate/(R)-2-methylmalate dehydratase large subunit: AOT96_22780; 3-isopropylmalate/(R)-2-methylmalate dehydratase small subunit: AOT96_22785.
- (2R,3S)-3-Isopropylmalate => 4-Methyl-2-oxopentanoate. (2R,3S)-3-Isopropylmalate + NAD+ <=> 4-Methyl-2-oxopentanoate + CO2 + NADH + H+ (R10052, EC 1.1.1.85). Catalysed by 3-isopropylmalate dehydrogenase: AOT96_22735, AOT96_26750.
- L-Aspartate <=> Oxaloacetate. L-Aspartate + 2-Oxoglutarate <=> Oxaloacetate + L-Glutamate (R00355, EC 2.6.1.1). Catalysed by aspartate aminotransferase: AOT96_12105.
- L-Aspartate => L-Asparagine. ATP + L-Aspartate + L-Glutamine + H2O <=> AMP + Diphosphate + L-Asparagine + L-Glutamate (R00578, EC 6.3.5.4). Catalysed by asparagine synthase (glutamine-hydrolysing): AOT96_28000.
- L-Glutamate => L-Glutamine. ATP + L-Glutamate + Ammonia <=> ADP + Orthophosphate + L-Glutamine (R00253, EC 6.3.1.2). Catalysed by glutamine synthetase: AOT96_05560, AOT96_10220, AOT96_28100, AOT96_28285, AOT96_29675.
- L-Glutamine => L-Glutamate. 2 L-Glutamate + NADP+ <=> L-Glutamine + 2-Oxoglutarate + NADPH + H+ (R00114, EC 1.4.1.13). Catalysed by glutamate synthase (NADPH) large chain: AOT96_08590, AOT96_10780, AOT96_26850; glutamate synthase (NADPH) small chain: gltD (AOT96_10785), gltD (AOT96_26845).
- L-Threonine <=> Glycine. L-Threonine <=> Glycine + Acetaldehyde (R00751, EC 4.1.2.48). Catalysed by threonine aldolase: AOT96_08330.
- Glycine <=> L-Serine. 5,10-Methylenetetrahydrofolate + Glycine + H2O <=> Tetrahydrofolate + L-Serine (R00945, EC 2.1.2.1). Catalysed by glycine hydroxymethyltransferase: AOT96_01415, AOT96_30050.
- L-Serine => Pyruvate. L-Serine <=> Pyruvate + Ammonia (R00220, EC 4.3.1.17, 4.3.1.19). Catalysed by L-serine dehydratase: AOT96_23245; threonine dehydratase: AOT96_01480, AOT96_07470, AOT96_20275, AOT96_27625.
- 2-Oxoglutarate <=> L-Glutamate. L-Alanine + 2-Oxoglutarate <=> Pyruvate + L-Glutamate (R00258, EC 2.6.1.2). Catalysed by alanine-synthesizing transaminase: AOT96_15600, AOT96_17140.
- (S)-1-Pyrroline-5-carboxylate => L-Proline. L-Proline + NAD+ <=> (S)-1-Pyrroline-5-carboxylate + NADH + H+ (R01248, EC 1.5.1.2). Catalysed by pyrroline-5-carboxylate reductase: AOT96_18645.
- O-Phospho-L-serine => L-Cysteine. O-Phospho-L-serine + Hydrogen sulfide <=> L-Cysteine + Orthophosphate (R07274, EC 2.5.1.47). Catalysed by cysteine synthase: AOT96_15790.
- L-Histidinol => L-Histidine. L-Histidinol + 2 NAD+ + H2O <=> L-Histidine + 2 NADH + 2 H+ (R01158, EC 1.1.1.23). Catalysed by histidinol dehydrogenase: AOT96_27180.
- L-Leucine <=> 4-Methyl-2-oxopentanoate. L-Leucine + 2-Oxoglutarate <=> 4-Methyl-2-oxopentanoate + L-Glutamate (R01090, EC 2.6.1.42). Catalysed by branched-chain amino acid aminotransferase: AOT96_28050.

## Modules complete in this genome
- Valine/isoleucine biosynthesis, pyruvate => valine / 2-oxobutanoate => isoleucine (M00019)
- Serine biosynthesis, glycerate-3P => serine (M00020)
- Cysteine biosynthesis, serine => cysteine (M00021)
- Shikimate pathway, phosphoenolpyruvate + erythrose-4P => chorismate (M00022)
- Histidine biosynthesis, PRPP => histidine (M00026)
- Ornithine biosynthesis, glutamate => ornithine (M00028)
- Ectoine biosynthesis, aspartate => ectoine (M00033)
- Cysteine biosynthesis, homocysteine + serine => cysteine (M00338)
- Citrate cycle, first carbon oxidation, oxaloacetate => 2-oxoglutarate (M00010)
- Glycolysis, core module involving three-carbon compounds (M00002)
- PRPP biosynthesis, ribose-5P => PRPP (M00005)
- Pentose phosphate pathway, non-oxidative phase, fructose-6P => ribose-5P (M00007)
- Proline biosynthesis, glutamate => proline (M00015)
- Lysine biosynthesis, succinyl-DAP pathway, aspartate => lysine (M00016)
- Threonine biosynthesis, aspartate => homoserine => threonine (M00018)
- Isoleucine biosynthesis, threonine => 2-oxobutanoate => isoleucine (M00570)
- Leucine biosynthesis, 2-oxoisovalerate => 2-oxoisocaproate (M00432)
- Arginine biosynthesis, ornithine => arginine (M00844)
